Path2Models BMID000000140733: Thiamine metabolism
Organism: Helicobacter pylori (strain ATCC 700392 / 26695)
10 reactions and 7 genes.
The model assigns no subsystems; reactions are grouped by the KEGG pathway of their KEGG reaction, so a group may be only a fragment of its pathway. Arrows are two-way because the pipeline did not curate directions.

- Thiamin triphosphate + ADP <-> ATP + Thiamine diphosphate in the intracellular. ATP:thiamine-diphosphate phosphotransferase (EC 2.7.4.15, 2.7.6.2), encoded by HP1291. KEGG R00616.
- H(+) + AMP + Thiamine diphosphate <-> ATP + Thiamine in the intracellular. ATP:thiamine diphosphotransferase (EC 2.7.6.2), encoded by HP1291. KEGG R00619.
- H2O + Thiamine <-> H(+) + 4-amino-5-hydroxymethyl-2-methylpyrimidine + 5-(2-hydroxyethyl)-4-methylthiazole in the intracellular. Thiamin hydrolase (EC 3.5.99.2), encoded by HP1287. KEGG R02133.
- H(+) + ADP + 4-amino-2-methyl-5-phosphonatomethylpyrimidine(2-) <-> ATP + 4-amino-5-hydroxymethyl-2-methylpyrimidine in the intracellular. ATP:4-amino-5-hydroxymethyl-2-methylpyrimidine 5-phosphotransferase (EC 2.7.1.49), encoded by HP0844. KEGG R03471.
- H(+) + ADP + 4-methyl-5-(2-phosphonatooxyethyl)thiazole(2-) <-> ATP + 5-(2-hydroxyethyl)-4-methylthiazole in the intracellular. ATP:4-methyl-5-(2-hydroxyethyl)-thiazole 2-phosphotransferase (EC 2.7.1.50), encoded by HP0845. KEGG R04448.
- Thiamin triphosphate + H2O <-> H(+) + Thiamine diphosphate + phosphate in the intracellular. Thiamin-triphosphate phosphohydrolase (EC 3.6.1.28), encoded by HP1291. KEGG R00618.
- L-cysteine zwitterion + [Enzyme]-cysteine <-> L-alanine zwitterion + [Enzyme]-S-sulfanylcysteine in the intracellular. L-cysteine:[ThiI] sulfurtransferase (EC 2.8.1.7), encoded by HP0220. KEGG R07460.
- 2-Methyl-4-amino-5-hydroxymethylpyrimidine diphosphate + ADP <-> ATP + 4-amino-2-methyl-5-phosphonatomethylpyrimidine(2-) in the intracellular. ATP:4-amino-2-methyl-5-phosphomethylpyrimidine phosphotransferase (EC 2.7.4.7), encoded by HP0844. KEGG R04509.
- H(+) + 2-Methyl-4-amino-5-hydroxymethylpyrimidine diphosphate + 4-methyl-5-(2-phosphonatooxyethyl)thiazole(2-) <-> diphosphate(3-) + thiamine(1+) monophosphate(2-) in the intracellular. 2-methyl-4-amino-5-hydroxymethylpyrimidine-diphosphate:4-methyl-5-(2-phosphoethyl)-thiazole 2-methyl-4-aminopyridine-5-methenyltransferase (EC 2.5.1.3), encoded by HP0843. KEGG R03223.
- H(+) + pyruvate + D-glyceraldehyde 3-phosphate <-> CO(2) + 1-deoxy-D-xylulose 5-phosphate(2-) in the intracellular. 1-Deoxy-D-xylulose-5-phosphate pyruvate-lyase (carboxylating) (EC 2.2.1.7), encoded by HP0354. KEGG R05636.

Genes: HP1291, HP1287, HP0220, HP0845, HP0844, HP0843, HP0354